A KEGG organism pathway
Organism: Polaromonas sp. SP1 (Prokaryotes > Bacteria > Betaproteobacteria > Polaromonas)
Genes are placed on KEGG's reference pathway by orthology. The organism may not use every step.

[Reaction sequence 1]
1) L-Aspartate => 4-Phospho-L-aspartate. ATP + L-Aspartate <=> ADP + 4-Phospho-L-aspartate (R00480, EC 2.7.2.4). Catalysed by aspartate kinase: DT070_20020.
2) 4-Phospho-L-aspartate => L-Aspartate 4-semialdehyde. L-Aspartate 4-semialdehyde + Orthophosphate + NADP+ <=> 4-Phospho-L-aspartate + NADPH + H+ (R02291, EC 1.2.1.11). Catalysed by aspartate-semialdehyde dehydrogenase: asd (DT070_12300).
3) L-Aspartate 4-semialdehyde <=> L-Homoserine. L-Homoserine + NAD+ <=> L-Aspartate 4-semialdehyde + NADH + H+ (R01773, EC 1.1.1.3). Catalysed by homoserine dehydrogenase: DT070_19300. Alternatively: L-Homoserine + NADP+ <=> L-Aspartate 4-semialdehyde + NADPH + H+ (R01775, EC 1.1.1.3). Catalysed by homoserine dehydrogenase: DT070_19300.
4) L-Homoserine => O-Phospho-L-homoserine. ATP + L-Homoserine <=> ADP + O-Phospho-L-homoserine (R01771, EC 2.7.1.39). Catalysed by homoserine kinase type II: DT070_00465.
5) O-Phospho-L-homoserine => L-Threonine. O-Phospho-L-homoserine + H2O <=> L-Threonine + Orthophosphate (R01466, EC 4.2.3.1). Catalysed by threonine synthase: DT070_07365, DT070_19295.

[Reaction sequence 2]
1) 3-Phospho-D-glycerate <=> 3-Phosphonooxypyruvate. 3-Phospho-D-glycerate + NAD+ <=> 3-Phosphonooxypyruvate + NADH + H+ (R01513, EC 1.1.1.95). Catalysed by D-3-phosphoglycerate dehydrogenase / 2-oxoglutarate reductase: DT070_03820, DT070_16975, DT070_17610.
2) 3-Phosphonooxypyruvate <=> O-Phospho-L-serine. O-Phospho-L-serine + 2-Oxoglutarate <=> 3-Phosphonooxypyruvate + L-Glutamate (R04173, EC 2.6.1.52). Catalysed by phosphoserine aminotransferase: DT070_00170.
3) O-Phospho-L-serine => L-Serine. O-Phospho-L-serine + H2O <=> L-Serine + Orthophosphate (R00582, EC 3.1.3.3). Catalysed by phosphoserine phosphatase: serB (DT070_18710).

[Reaction sequence 3]
1) Glycine + Lipoylprotein <=> [Protein]-S8-aminomethyldihydrolipoyllysine + CO2 (R03425, EC 1.4.4.2). Catalysed by glycine cleavage system P protein (glycine dehydrogenase): gcvP (DT070_20680).
2) [Protein]-S8-aminomethyldihydrolipoyllysine + Tetrahydrofolate <=> Dihydrolipoylprotein + 5,10-Methylenetetrahydrofolate + Ammonia (R04125, EC 2.1.2.10). Catalysed by glycine cleavage system T protein (aminomethyltransferase): DT070_20670.
3) Dihydrolipoylprotein => Lipoylprotein. Dihydrolipoylprotein + NAD+ <=> Lipoylprotein + NADH + H+ (R03815, EC 1.8.1.4). Catalysed by dihydrolipoyl dehydrogenase: lpdA (DT070_18125), lpdA (DT070_18450).
4) From the substrate of step 2: Glycine + Tetrahydrofolate => Ammonia + 5,10-Methylenetetrahydrofolate. Glycine + Tetrahydrofolate + NAD+ <=> 5,10-Methylenetetrahydrofolate + Ammonia + CO2 + NADH + H+ (R01221, EC 1.4.1.27). Catalysed by glycine cleavage system P protein (glycine dehydrogenase): gcvP; dihydrolipoyl dehydrogenase: lpdA; glycine cleavage system T protein (aminomethyltransferase): DT070_20670; glycine cleavage system H protein: gcvH (DT070_20675).

[Further reactions]
* Glycine <=> L-Serine. 5,10-Methylenetetrahydrofolate + Glycine + H2O <=> Tetrahydrofolate + L-Serine (R00945, EC 2.1.2.1). Catalysed by glycine hydroxymethyltransferase: DT070_20115.
* L-Serine => Pyruvate. L-Serine <=> Pyruvate + Ammonia (R00220, EC 4.3.1.19). Catalysed by threonine dehydratase: DT070_06185, DT070_08870, ilvA (DT070_10040), DT070_11125.
* Betaine aldehyde => Betaine. Betaine aldehyde + NAD+ + H2O <=> Betaine + NADH + 2 H+ (R02565, EC 1.2.1.8). Catalysed by betaine-aldehyde dehydrogenase: DT070_20390.
* Betaine aldehyde => Betaine. Betaine aldehyde + NADP+ + H2O <=> Betaine + NADPH + 2 H+ (R02566, EC 1.2.1.8). Catalysed by betaine-aldehyde dehydrogenase: DT070_20390.
* L-Threonine <=> Glycine. L-Threonine <=> Glycine + Acetaldehyde (R00751, EC 4.1.2.48). Catalysed by threonine aldolase: DT070_08520.
* Glycine <=> Glyoxylate. Glycine + 2-Oxoglutarate <=> Glyoxylate + L-Glutamate (R00372, EC 2.6.1.44). Catalysed by alanine-glyoxylate transaminase / serine-glyoxylate transaminase / serine-pyruvate transaminase: DT070_06305, DT070_15040.
* Glycine <=> L-Allothreonine. L-Allothreonine <=> Glycine + Acetaldehyde (R06171, EC 4.1.2.48). Catalysed by threonine aldolase: DT070_08520.
* L-Threonine => 2-Oxobutanoate. L-Threonine <=> 2-Oxobutanoate + Ammonia (R00996, EC 4.3.1.19). Catalysed by threonine dehydratase: DT070_06185, DT070_08870, ilvA, DT070_11125.
* L-Serine <=> Hydroxypyruvate. L-Serine + Pyruvate <=> Hydroxypyruvate + L-Alanine (R00585, EC 2.6.1.51). Catalysed by alanine-glyoxylate transaminase / serine-glyoxylate transaminase / serine-pyruvate transaminase: DT070_06305, DT070_15040.
* L-Serine <=> Glycine. L-Serine + Glyoxylate <=> Hydroxypyruvate + Glycine (R00588, EC 2.6.1.45). Catalysed by alanine-glyoxylate transaminase / serine-glyoxylate transaminase / serine-pyruvate transaminase: DT070_06305, DT070_15040.
* L-Serine => Phosphatidylserine. CDP-diacylglycerol + L-Serine <=> CMP + Phosphatidylserine (R01800, EC 2.7.8.8). Catalysed by CDP-diacylglycerol---serine O-phosphatidyltransferase: pssA (DT070_15790).
* L-Serine => L-Tryptophan. L-Serine + Indoleglycerol phosphate <=> L-Tryptophan + D-Glyceraldehyde 3-phosphate + H2O (R02722, EC 4.2.1.20). Catalysed by tryptophan synthase alpha chain: DT070_12265; tryptophan synthase beta chain: trpB (DT070_12270).
* D-Glycerate <=> Hydroxypyruvate. D-Glycerate + NAD+ <=> Hydroxypyruvate + NADH + H+ (R01388, EC 1.1.1.81). Catalysed by glyoxylate/hydroxypyruvate/2-ketogluconate reductase: DT070_14700; glyoxylate/hydroxypyruvate reductase: DT070_09330.
* D-Glycerate <=> Hydroxypyruvate. D-Glycerate + NADP+ <=> Hydroxypyruvate + NADPH + H+ (R01392, EC 1.1.1.79, 1.1.1.81). Catalysed by glyoxylate/hydroxypyruvate/2-ketogluconate reductase: DT070_14700; glyoxylate/hydroxypyruvate reductase: DT070_09330.
* D-Glycerate => 2-Phospho-D-glycerate. D-Glycerate + ATP <=> 2-Phospho-D-glycerate + ADP (R08572, EC 2.7.1.165). Catalysed by glycerate 2-kinase: DT070_01260.
* 2-Phospho-D-glycerate <=> 3-Phospho-D-glycerate (R01518, EC 5.4.2.11). Catalysed by 2,3-bisphosphoglycerate-dependent phosphoglycerate mutase: DT070_10775; 2,3-bisphosphoglycerate-dependent phosphoglycerate mutase: DT070_09570.

[Compounds on the reference map, across all species]
CO2; Ammonia; Pyruvate; Glycine; Glyoxylate; L-Aspartate; L-Serine; L-Tryptophan; L-Cysteine; Tetrahydrofolate; 2-Oxobutanoate; Choline; 5,10-Methylenetetrahydrofolate; Hydroxypyruvate; L-Threonine; 3-Phospho-D-glycerate; Sarcosine; D-Glycerate; L-Homoserine; Creatine; 5-Aminolevulinate; L-Aspartate 4-semialdehyde; Methylglyoxal; Betaine aldehyde; Guanidinoacetate; 2-Phospho-D-glycerate; Betaine; D-Serine; 1,3-Diaminopropane; O-Phospho-L-serine; N,N-Dimethylglycine; O-Phospho-L-homoserine; [Protein]-S8-aminomethyldihydrolipoyllysine; Aminoacetone; Lipoylprotein; L-Cystathionine; Phosphatidylserine; Dihydrolipoylprotein; 4-Phospho-L-aspartate; (R)-1-Aminopropan-2-ol; 3-Phosphonooxypyruvate; L-2,4-Diaminobutanoate; L-2-Amino-3-oxobutanoic acid; L-Allothreonine; Ectoine; N(gamma)-Acetyldiaminobutyrate; 5-Hydroxyectoine; N(alpha)-Acetyl-L-2,4-diaminobutyrate

Name of this pathway: Glycine, serine and threonine metabolism - Polaromonas sp. SP1
KEGG pathway pos00260
Class: Metabolism > Amino acid metabolism

Serine is derived from 3-phospho-D-glycerate, an intermediate of glycolysis, and glycine is derived from serine. Threonine is an essential amino acid, which animals cannot synthesize. In bacteria and plants, threonine is derived from aspartate.

[Modules complete in this genome]
* Serine biosynthesis, glycerate-3P => serine (M00020)
* Threonine biosynthesis, aspartate => homoserine => threonine (M00018)
* Glycine cleavage system (M00621)

[Related pathways]
* Glycolysis / Gluconeogenesis; Citrate cycle (TCA cycle); Purine metabolism; Alanine, aspartate and glutamate metabolism; Cysteine and methionine metabolism; Valine, leucine and isoleucine biosynthesis; Lysine biosynthesis; Arginine and proline metabolism; Cyanoamino acid metabolism; D-Amino acid metabolism; Glycerophospholipid metabolism; Pyruvate metabolism; Glyoxylate and dicarboxylate metabolism; Propanoate metabolism; Methane metabolism; Porphyrin metabolism; Sulfur metabolism
